One subsystem of Model Exported from COBRA Toolbox (ashi198/FBA_analysis), a genome-scale metabolic model of an organism or community that the file does not name: 14 reactions and 21 genes.

1. 5-Hydroxyisourate amidohydrolase
   5-Hydroxyisourate + H2O <=> 5-Hydroxy-2-oxo-4-ureido-2,5-dihydro-1H-imidazole-5-carboxylate + H+  (cytoplasm)
   Genes: 1A01.fsa_assembly.RAST.CDS.3083

2. Adenosine Deaminase, EC 3.5.4.4
   Adenosine + H2O + H+ => Inosine + Ammonium  (cytoplasm)
   Genes: 1A01.fsa_assembly.RAST.CDS.3452 or 1A01.fsa_assembly.RAST.CDS.1468 or 1A01.fsa_assembly.RAST.CDS.1127

3. Purine-Nucleoside Phosphorylase (Inosine), EC 2.4.2.1, 2.4.2.15
   Inosine + phosphate <=> Hypoxanthine + alpha-D-Ribose 1-phosphate  (cytoplasm)
   Genes: 1A01.fsa_assembly.RAST.CDS.1409 or 1A01.fsa_assembly.RAST.CDS.3001

4. Purine-Nucleoside Phosphorylase (Deoxyinosine), EC 2.4.2.1, 2.4.2.4
   Deoxyinosine + phosphate <=> 2-Deoxy-D-ribose 1-phosphate + Hypoxanthine  (cytoplasm)
   Genes: 1A01.fsa_assembly.RAST.CDS.1409 or 1A01.fsa_assembly.RAST.CDS.3001

5. Purine-Nucleoside Phosphorylase (Deoxyadenosine), EC 2.4.2.1
   2-deoxyadenosine + phosphate <=> 2-Deoxy-D-ribose 1-phosphate + Adenine  (cytoplasm)
   Genes: 1A01.fsa_assembly.RAST.CDS.1409 or 1A01.fsa_assembly.RAST.CDS.3001

6. Purine-Nucleoside Phosphorylase (Deoxyguanosine), EC 2.4.2.1, 2.4.2.4
   Deoxyguanosine + phosphate <=> 2-Deoxy-D-ribose 1-phosphate + Guanine  (cytoplasm)
   Genes: 1A01.fsa_assembly.RAST.CDS.3001 or 1A01.fsa_assembly.RAST.CDS.1409

7. Guanine Deaminase, EC 3.5.4.3
   Guanine + H2O + H+ => Ammonium + Xanthine  (cytoplasm)
   Genes: 1A01.fsa_assembly.RAST.CDS.3086 or 1A01.fsa_assembly.RAST.CDS.3068

8. Xanthine phosphoribosyltransferase, reversible
   Diphosphate + Xanthosine 5-phosphate <=> 5-Phospho-alpha-D-ribose 1-diphosphate + Xanthine  (cytoplasm)
   Genes: 1A01.fsa_assembly.RAST.CDS.1474

9. Xanthine:NAD+ Oxidoreductase
   H2O + NAD+ + Xanthine => H+ + NADH + Urate  (cytoplasm)
   Genes: 1A01.fsa_assembly.RAST.CDS.3065 and 1A01.fsa_assembly.RAST.CDS.3065 and 1A01.fsa_assembly.RAST.CDS.3066

10. Purine-Nucleoside Phosphorylase (Guanosine), EC 2.4.2.1, 2.4.2.15
   Guanosine + phosphate <=> Guanine + alpha-D-Ribose 1-phosphate  (cytoplasm)
   Genes: 1A01.fsa_assembly.RAST.CDS.3001 or 1A01.fsa_assembly.RAST.CDS.1409

11. Allantoate amidinohydrolase
   allantoate + H2O <=> (-)-Ureidoglycolate + Urea  (cytoplasm)
   Genes: 1A01.fsa_assembly.RAST.CDS.3080

12. Ap5A hydrolase, EC 3.6.1.61
   P1,P5-Bis(5-adenosyl) pentaphosphate + H2O => ADP + ATP + 2 H+  (cytoplasm)
   Genes: 1A01.fsa_assembly.RAST.CDS.4991

13. 5-Nucleotidase (IMP), EC 3.1.3.5, 3.1.3.99
   H2O + IMP => Inosine + phosphate  (cytoplasm)
   Genes: 1A01.fsa_assembly.RAST.CDS.4465 or 1A01.fsa_assembly.RAST.CDS.4148 or 1A01.fsa_assembly.RAST.CDS.4431 or 1A01.fsa_assembly.RAST.CDS.3567 or 1A01.fsa_assembly.RAST.CDS.1283 or 1A01.fsa_assembly.RAST.CDS.4040 or 1A01.fsa_assembly.RAST.CDS.5058

14. Guanosine 5-Triphosphate Pyrophosphohydrolase
   GTP + H2O => GMP + H+ + Diphosphate  (cytoplasm)
   Genes: 1A01.fsa_assembly.RAST.CDS.1276

Subsystem: Purine catabolism